A KEGG organism pathway
Organism: Vibrio anguillarum NB10 (Prokaryotes > Bacteria > other Gammaproteobacteria > Vibrio) (part 8 of 8)
Derived from the reference map by orthology, which does not show that the pathway is active here.

Further reactions
N-Acetyl-D-glucosamine 6-phosphate <=> D-Glucosamine 6-phosphate. N-Acetyl-D-glucosamine 6-phosphate + H2O <=> D-Glucosamine 6-phosphate + Acetate (R02059, EC 3.5.1.25). Catalysed by N-acetylglucosamine-6-phosphate deacetylase: nagA (VANGNB10_cI0866c).
N-Acetyl-D-glucosamine 6-phosphate <=> N-Acetylmuramic acid 6-phosphate. (R)-Lactate + N-Acetyl-D-glucosamine 6-phosphate <=> N-Acetylmuramic acid 6-phosphate + H2O (R08555, EC 4.2.1.126). Catalysed by N-acetylmuramic acid 6-phosphate etherase: murQ (VANGNB10_cI0616c), murQ2 (VANGNB10_cI2593c).
1-Aminocyclopropane-1-carboxylate <=> 2-Oxobutanoate. 1-Aminocyclopropane-1-carboxylate + H2O <=> 2-Oxobutanoate + Ammonia (R00997, EC 3.5.99.7). Catalysed by 1-aminocyclopropane-1-carboxylate deaminase: VANGNB10_cI1576.
Lactosylceramide <=> Globotriaosylceramide. H2O + Globotriaosylceramide <=> D-Galactose + Lactosylceramide (R05961, EC 3.2.1.22). Catalysed by alpha-galactosidase: galA.
Globotriaosylceramide <=> Globoside. H2O + Globoside <=> N-Acetyl-D-galactosamine + Globotriaosylceramide (R05963, EC 3.2.1.52). Catalysed by hexosaminidase: exo_I, chb.
GM3 <=> GM2. GM2 + H2O <=> GM3 + N-Acetyl-D-galactosamine (R06004, EC 3.2.1.52). Catalysed by hexosaminidase: exo_I, chb.
CDP-diacylglycerol <=> Phosphatidylglycerophosphate. CDP-diacylglycerol + sn-Glycerol 3-phosphate <=> CMP + Phosphatidylglycerophosphate (R01801, EC 2.7.8.5). Catalysed by CDP-diacylglycerol---glycerol-3-phosphate 3-phosphatidyltransferase: pgsA (VANGNB10_cI1553c).
Phosphatidylglycerophosphate <=> Phosphatidylglycerol. Phosphatidylglycerophosphate + H2O <=> Phosphatidylglycerol + Orthophosphate (R02029, EC 3.1.3.27). Catalysed by phosphatidylglycerophosphatase A: pgpA (VANGNB10_cI2051c); phosphatidylglycerophosphatase B: VANGNB10_cII0109.
Cardiolipin <=> Phosphatidylglycerol. 2 Phosphatidylglycerol <=> Cardiolipin + Glycerol (R07390, EC 2.7.8.-). Catalysed by cardiolipin synthase A/B: cls (VANGNB10_cI1132c).
D-Glucose 6-phosphate <=> D-Fructose 6-phosphate (R00771, EC 5.3.1.9). Catalysed by glucose-6-phosphate isomerase: pgi.
Lactosylceramide <=> Glucosylceramide. Lactosylceramide + H2O <=> Glucosylceramide + D-Galactose (R03355, EC 3.2.1.23). Catalysed by beta-galactosidase: lacZ.
Lactosylceramide sulfate <=> Gangliotriaosylceramide-II3 sulfate. Gangliotriaosylceramide-II3 sulfate + H2O <=> Lactosylceramide sulfate + N-Acetyl-D-galactosamine (R12963, EC 3.2.1.52). Catalysed by hexosaminidase: exo_I, chb.
Cys-Gly <=> Glycine + L-Cysteine. Cys-Gly + H2O <=> L-Cysteine + Glycine (R00899, EC 3.4.11.1, 3.4.11.2, 3.4.11.23, 3.4.13.-). Catalysed by leucyl aminopeptidase: pepA (VANGNB10_cI2256); aminopeptidase N: pepN (VANGNB10_cI1258); dipeptidase D: pepD (VANGNB10_cI2065); PepB aminopeptidase: pepB (VANGNB10_cI0669).
Glutathione <=> R-S-Glutathione. RX + Glutathione <=> Halide + R-S-Glutathione (R03522, EC 2.5.1.18). Catalysed by glutathione S-transferase: VANGNB10_cII0060c.
R-S-Cysteinylglycine <=> S-Substituted L-cysteine. R-S-Cysteinylglycine + H2O <=> S-Substituted L-cysteine + Glycine (R04951, EC 3.4.11.1, 3.4.11.2, 3.4.11.23, 3.4.13.-). Catalysed by leucyl aminopeptidase: pepA; aminopeptidase N: pepN; dipeptidase D: pepD; PepB aminopeptidase: pepB.
Glutathione disulfide <=> Glutathione. 2 Glutathione + NADP+ <=> Glutathione disulfide + NADPH + H+ (R00115, EC 1.8.1.7). Catalysed by glutathione reductase (NADPH): gor (VANGNB10_cI2604).
Glutathione disulfide <=> Glutathione. 2 Glutathione + ROOH <=> Glutathione disulfide + H2O + ROH (R12578, EC 1.11.1.27). Catalysed by glutathione-dependent peroxiredoxin: VANGNB10_cI2391.
4-Hydroxy-2-oxoglutarate <=> Glyoxylate. 4-Hydroxy-2-oxoglutarate <=> Pyruvate + Glyoxylate (R00470, EC 4.1.3.42). Catalysed by 2-dehydro-3-deoxyphosphogluconate aldolase / (4S)-4-hydroxy-2-oxoglutarate aldolase: eda.
L-Asparagine <=> L-Aspartate. L-Asparagine + H2O <=> L-Aspartate + Ammonia (R00485, EC 3.5.1.1). Catalysed by L-asparaginase: ansA (VANGNB10_cI0940c); L-asparaginase / beta-aspartyl-peptidase: VANGNB10_cI2356c.
L-Asparagine <=> L-Aspartate. ATP + L-Aspartate + L-Glutamine + H2O <=> AMP + Diphosphate + L-Asparagine + L-Glutamate (R00578, EC 6.3.5.4). Catalysed by asparagine synthase (glutamine-hydrolysing): asnB (VANGNB10_cI0863c).
ITP <=> IDP. ITP + H2O <=> IDP + Orthophosphate (R00719, EC 3.6.1.73). Catalysed by inosine/xanthosine triphosphatase: VANGNB10_cI0627c.
ITP <=> IMP. ITP + H2O <=> IMP + Diphosphate (R00720, EC 3.6.1.66). Catalysed by XTP/dITP diphosphohydrolase: rdgB; nucleoside triphosphate diphosphatase: mazG.
ITP <=> IDP. ATP + IDP <=> ADP + ITP (R00722, EC 2.7.4.6). Catalysed by nucleoside-diphosphate kinase: ndk.
Ethanol <=> Acetaldehyde. Ethanol + NAD+ <=> Acetaldehyde + NADH + H+ (R00754, EC 1.1.1.1). Catalysed by S-(hydroxymethyl)glutathione dehydrogenase / alcohol dehydrogenase: VANGNB10_cI0746c; acetaldehyde dehydrogenase / alcohol dehydrogenase: adhE.
D-Ribose <=> D-Ribose 5-phosphate. ATP + D-Ribose <=> ADP + D-Ribose 5-phosphate (R01051, EC 2.7.1.15). Catalysed by ribokinase: rbsK (VANGNB10_cII0967c).
ADP-ribose <=> D-Ribose 5-phosphate. ADP-ribose + H2O <=> AMP + D-Ribose 5-phosphate (R01054, EC 3.6.1.13, 3.6.1.-). Catalysed by ADP-ribose diphosphatase: nudF (VANGNB10_cI2199c), VANGNB10_cII0730; ADP compounds hydrolase: nudE_mutT? (VANGNB10_cI0167c).
Histamine <=> L-Histidine. L-Histidine <=> Histamine + CO2 (R01167, EC 4.1.1.22). Catalysed by histidine decarboxylase: angH (VANGNB10_67p044).
Butanal <=> Butanoyl-CoA. Butanal + CoA + NAD+ <=> Butanoyl-CoA + NADH + H+ (R01172, EC 1.2.1.10). Catalysed by acetaldehyde dehydrogenase / alcohol dehydrogenase: adhE.
Cob(I)alamin <=> Cobamide coenzyme. ATP + Cob(I)alamin <=> Triphosphate + Cobamide coenzyme (R01492, EC 2.5.1.17). Catalysed by cob(I)alamin adenosyltransferase: cobA.
Deoxycytidine <=> dCMP. dCMP + H2O <=> Deoxycytidine + Orthophosphate (R01664, EC 3.1.3.5, 3.1.3.89, 3.1.3.-). Catalysed by 5'-nucleotidase: VANGNB10_cII0534c; 5'/3'-nucleotidase: surE; 5'-deoxynucleotidase: VANGNB10_cI1814; pyrimidine 5'-nucleotidase: VANGNB10_cII0544c; 5'-nucleotidase / UDP-sugar diphosphatase: nutA.
Pyridoxal <=> Pyridoxamine. Pyridoxamine + H2O + Oxygen <=> Pyridoxal + Ammonia + Hydrogen peroxide (R01710, EC 1.4.3.5). Catalysed by pyridoxamine 5'-phosphate oxidase: pdxH.
Pyridoxal <=> Pyridoxine. Pyridoxine + Oxygen <=> Pyridoxal + Hydrogen peroxide (R01711, EC 1.4.3.5). Catalysed by pyridoxamine 5'-phosphate oxidase: pdxH.
(R)-S-Lactoylglutathione <=> (R)-Lactate. (R)-S-Lactoylglutathione + H2O <=> Glutathione + (R)-Lactate (R01736, EC 3.1.2.6). Catalysed by hydroxyacylglutathione hydrolase: VANGNB10_cI1421c, gloB (VANGNB10_cI2023).
O-Acetyl-L-homoserine <=> L-Homoserine. Acetyl-CoA + L-Homoserine <=> CoA + O-Acetyl-L-homoserine (R01776, EC 2.3.1.31). Catalysed by homoserine O-succinyltransferase/O-acetyltransferase: metA.
D-Glucosamine <=> D-Glucosamine 6-phosphate. ATP + D-Glucosamine <=> ADP + D-Glucosamine 6-phosphate (R01961, EC 2.7.1.8). Catalysed by glucosamine kinase: VANGNB10_cI0514c.
O-Acetyl-L-homoserine <=> L-Homocysteine. O-Acetyl-L-homoserine + Thiosulfate + Thioredoxin + H+ <=> L-Homocysteine + Sulfite + Thioredoxin disulfide + Acetate (R02026). Catalysed by cystathionine gamma-synthase: metB.
D-Mannitol 1-phosphate <=> D-Fructose 6-phosphate. D-Mannitol 1-phosphate + NAD+ <=> D-Fructose 6-phosphate + NADH + H+ (R00758, EC 1.1.1.17). Catalysed by mannitol-1-phosphate 5-dehydrogenase: mtlD (VANGNB10_cII0029).
Nicotinamide-beta-riboside <=> Nicotinamide. Nicotinamide-beta-riboside + Orthophosphate <=> Nicotinamide + alpha-D-Ribose 1-phosphate (R02294, EC 2.4.2.1). Catalysed by purine-nucleoside phosphorylase: deoD.
Nicotinamide-beta-riboside <=> Nicotinamide D-ribonucleotide. Nicotinamide D-ribonucleotide + H2O <=> Nicotinamide-beta-riboside + Orthophosphate (R02323, EC 3.1.3.5). Catalysed by 5'-nucleotidase: VANGNB10_cII0534c; 5'/3'-nucleotidase: surE; 5'-nucleotidase / UDP-sugar diphosphatase: nutA.
Nicotinamide D-ribonucleotide <=> NAD+. NAD+ + H2O <=> AMP + Nicotinamide D-ribonucleotide (R00103, EC 3.6.1.22, 3.6.1.9). Catalysed by NAD+ diphosphatase: nudC; nucleoside triphosphate diphosphatase: mazG.
Nicotinamide D-ribonucleotide <=> NAD+. ATP + Nicotinamide D-ribonucleotide <=> Diphosphate + NAD+ (R00137, EC 2.7.7.18). Catalysed by nicotinate-nucleotide adenylyltransferase: VANGNB10_cII0775c.
Nicotinamide D-ribonucleotide <=> Nicotinate D-ribonucleotide. Nicotinamide D-ribonucleotide + H2O <=> Nicotinate D-ribonucleotide + Ammonia (R02322, EC 3.5.1.42). Catalysed by nicotinamide-nucleotide amidase: VANGNB10_cI0447.
Deoxycytidine <=> Deoxyuridine. Deoxycytidine + H2O <=> Deoxyuridine + Ammonia (R02485, EC 3.5.4.5). Catalysed by cytidine deaminase: cdd.
Deoxyuridine <=> dUMP. ATP + Deoxyuridine <=> ADP + dUMP (R02099, EC 2.7.1.21). Catalysed by thymidine kinase: tdk.
Deoxyuridine <=> dUMP. dUMP + H2O <=> Deoxyuridine + Orthophosphate (R02102, EC 3.1.3.5, 3.1.3.89, 3.1.3.-). Catalysed by 5'-nucleotidase: VANGNB10_cII0534c; 5'/3'-nucleotidase: surE; 5'-deoxynucleotidase: VANGNB10_cI1814; pyrimidine 5'-nucleotidase: VANGNB10_cII0544c; 5'-nucleotidase / UDP-sugar diphosphatase: nutA.
Deoxyuridine <=> Uracil. Deoxyuridine + Orthophosphate <=> Uracil + 2-Deoxy-D-ribose 1-phosphate (R02484, EC 2.4.2.3, 2.4.2.4, 2.4.2.1). Catalysed by uridine phosphorylase: udp; thymidine phosphorylase: deoA; purine-nucleoside phosphorylase: deoD.
(R)-S-Lactoylglutathione <=> Methylglyoxal. (R)-S-Lactoylglutathione <=> Glutathione + Methylglyoxal (R02530, EC 4.4.1.5). Catalysed by lactoylglutathione lyase: gloA (VANGNB10_cI0879c).
Mannitol <=> D-Mannitol 1-phosphate. Protein N(pi)-phospho-L-histidine + Mannitol <=> Protein histidine + D-Mannitol 1-phosphate (R02704, EC 2.7.1.197). Catalysed by mannitol PTS system EIICBA or EIICB component: mtlA (VANGNB10_cII0028).
beta-D-Fructose 6-phosphate <=> alpha-D-Glucose 6-phosphate. alpha-D-Glucose 6-phosphate <=> beta-D-Fructose 6-phosphate (R02740, EC 5.3.1.9). Catalysed by glucose-6-phosphate isomerase: pgi.
2-Deoxy-D-ribose 1-phosphate <=> 2-Deoxy-D-ribose 5-phosphate (R02749, EC 5.4.2.7). Catalysed by phosphopentomutase: deoB, VANGNB10_cII0157c.
2-Deoxy-D-ribose 5-phosphate <=> D-Glyceraldehyde 3-phosphate. 2-Deoxy-D-ribose 5-phosphate <=> D-Glyceraldehyde 3-phosphate + Acetaldehyde (R01066, EC 4.1.2.4). Catalysed by deoxyribose-phosphate aldolase: deoC (VANGNB10_cI2129c).
2-Deoxy-D-ribose 5-phosphate <=> Deoxyribose. 2-Deoxy-D-ribose 5-phosphate + ADP <=> Deoxyribose + ATP (R02750, EC 2.7.1.15). Catalysed by ribokinase: rbsK.
3-Oxoacyl-[acyl-carrier protein] <=> (3R)-3-Hydroxyacyl-[acyl-carrier protein]. (3R)-3-Hydroxyacyl-[acyl-carrier protein] + NADP+ <=> 3-Oxoacyl-[acyl-carrier protein] + NADPH + H+ (R02767, EC 1.1.1.100). Catalysed by 3-oxoacyl-[acyl-carrier protein] reductase: fabG-1a, fabG-1b.
(3R)-3-Hydroxyacyl-[acyl-carrier protein] <=> trans-2,3-Dehydroacyl-[acyl-carrier protein]. (3R)-3-Hydroxyacyl-[acyl-carrier protein] <=> trans-2,3-Dehydroacyl-[acyl-carrier protein] + H2O (R10208, EC 4.2.1.59). Catalysed by 3-hydroxyacyl-[acyl-carrier protein] dehydratase / trans-2-decenoyl-[acyl-carrier protein] isomerase: fabA; 3-hydroxyacyl-[acyl-carrier-protein] dehydratase: fabZ.
UDP-N-acetylmuramoyl-L-alanine <=> UDP-N-acetylmuramoyl-L-alanyl-D-glutamate. ATP + UDP-N-acetylmuramoyl-L-alanine + D-Glutamate <=> ADP + Orthophosphate + UDP-N-acetylmuramoyl-L-alanyl-D-glutamate (R02783, EC 6.3.2.9). Catalysed by UDP-N-acetylmuramoylalanine--D-glutamate ligase: murD (VANGNB10_cI2171c).
UDP-N-acetylmuramoyl-L-alanyl-gamma-D-glutamyl-L-lysine <=> UDPMurNAc(oyl-L-Ala-D-gamma-Glu-L-Lys-D-Ala-D-Ala). ATP + UDP-N-acetylmuramoyl-L-alanyl-gamma-D-glutamyl-L-lysine + D-Alanyl-D-alanine <=> ADP + Orthophosphate + UDPMurNAc(oyl-L-Ala-D-gamma-Glu-L-Lys-D-Ala-D-Ala) (R04573, EC 6.3.2.10). Catalysed by UDP-N-acetylmuramoyl-tripeptide--D-alanyl-D-alanine ligase: murF.
UDPMurNAc(oyl-L-Ala-D-gamma-Glu-L-Lys-D-Ala-D-Ala) <=> MurAc(oyl-L-Ala-D-gamma-Glu-L-Lys-D-Ala-D-Ala)-diphospho-undecaprenol. UDPMurNAc(oyl-L-Ala-D-gamma-Glu-L-Lys-D-Ala-D-Ala) + di-trans,poly-cis-Undecaprenyl phosphate <=> UMP + MurAc(oyl-L-Ala-D-gamma-Glu-L-Lys-D-Ala-D-Ala)-diphospho-undecaprenol (R05629, EC 2.7.8.13). Catalysed by phospho-N-acetylmuramoyl-pentapeptide-transferase: mraY.
MurAc(oyl-L-Ala-D-gamma-Glu-L-Lys-D-Ala-D-Ala)-diphospho-undecaprenol <=> Undecaprenyl-diphospho-N-acetylmuramoyl-(N-acetylglucosamine)-L-alanyl-gamma-D-glutamyl-L-lysyl-D-alanyl-D-alanine. MurAc(oyl-L-Ala-D-gamma-Glu-L-Lys-D-Ala-D-Ala)-diphospho-undecaprenol + UDP-N-acetyl-alpha-D-glucosamine <=> Undecaprenyl-diphospho-N-acetylmuramoyl-(N-acetylglucosamine)-L-alanyl-gamma-D-glutamyl-L-lysyl-D-alanyl-D-alanine + UDP (R05662, EC 2.4.1.227). Catalysed by UDP-N-acetylglucosamine--N-acetylmuramyl-(pentapeptide) pyrophosphoryl-undecaprenol N-acetylglucosamine transferase: murG.
XTP <=> Xanthosine 5'-phosphate. XTP + H2O <=> Xanthosine 5'-phosphate + Diphosphate (R02720, EC 3.6.1.66). Catalysed by XTP/dITP diphosphohydrolase: rdgB.
Pantetheine <=> Pantetheine 4'-phosphate. ATP + Pantetheine <=> ADP + Pantetheine 4'-phosphate (R02971, EC 2.7.1.33). Catalysed by type I pantothenate kinase: coaA.
UDP-N-acetylmuramoyl-L-alanine <=> UDP-N-acetylmuramate. ATP + UDP-N-acetylmuramate + L-Alanine <=> ADP + Orthophosphate + UDP-N-acetylmuramoyl-L-alanine (R03193, EC 6.3.2.8). Catalysed by UDP-N-acetylmuramate--alanine ligase: murC (VANGNB10_cI2168c).
O-Acetyl-L-homoserine <=> L-Cystathionine. O-Acetyl-L-homoserine + L-Cysteine <=> L-Cystathionine + Acetate (R03217, EC 2.5.1.48). Catalysed by cystathionine gamma-synthase: metB.
2',3'-Cyclic AMP <=> 3'-AMP. 2',3'-Cyclic AMP + H2O <=> 3'-AMP (R03537, EC 3.1.4.16). Catalysed by 2',3'-cyclic-nucleotide 2'-phosphodiesterase / 3'-nucleotidase: VANGNB10_cI1145, cpdB (VANGNB10_cI2313).
3'-AMP <=> Adenosine. 3'-AMP + H2O <=> Adenosine + Orthophosphate (R01562, EC 3.1.3.6). Catalysed by 2',3'-cyclic-nucleotide 2'-phosphodiesterase / 3'-nucleotidase: VANGNB10_cI1145, cpdB; 5'/3'-nucleotidase: surE.
2',3'-Cyclic UMP <=> 3'-UMP. 2',3'-Cyclic UMP + H2O <=> 3'-UMP (R03538, EC 3.1.4.16). Catalysed by 2',3'-cyclic-nucleotide 2'-phosphodiesterase / 3'-nucleotidase: VANGNB10_cI1145, cpdB.
3'-UMP <=> Uridine. 3'-UMP + H2O <=> Uridine + Orthophosphate (R01877, EC 3.1.3.6). Catalysed by 2',3'-cyclic-nucleotide 2'-phosphodiesterase / 3'-nucleotidase: VANGNB10_cI1145, cpdB; 5'/3'-nucleotidase: surE.
Carbamate <=> Carbamoyl phosphate. ATP + Carbamate <=> ADP + Carbamoyl phosphate (R01395, EC 2.7.2.2, 6.3.5.5). Catalysed by carbamate kinase: arcC-2; carbamoyl-phosphate synthase large subunit: carB; carbamoyl-phosphate synthase small subunit: carA.
Selenophosphoric acid <=> L-Selenocysteinyl-tRNA(Sec). L-Seryl-tRNA(Sec) + Selenophosphoric acid <=> L-Selenocysteinyl-tRNA(Sec) + Orthophosphate (R08219, EC 2.9.1.1). Catalysed by L-seryl-tRNA(Ser) seleniumtransferase: VANGNB10_cI0693c.
Glutaminyl-tRNA <=> L-Glutamine. ATP + L-Glutamine + tRNA(Gln) <=> AMP + Diphosphate + Glutaminyl-tRNA (R03652, EC 6.1.1.18). Catalysed by glutaminyl-tRNA synthetase: glnS (VANGNB10_cI0868).
Phylloquinone <=> Phylloquinol. Phylloquinone + NADH + H+ <=> Phylloquinol + NAD+ (R03816, EC 1.6.5.2). Catalysed by NAD(P)H dehydrogenase (quinone): wrbA.
2',3'-Cyclic CMP <=> 3'-CMP. 2',3'-Cyclic CMP + H2O <=> 3'-CMP (R03929, EC 3.1.4.16). Catalysed by 2',3'-cyclic-nucleotide 2'-phosphodiesterase / 3'-nucleotidase: VANGNB10_cI1145, cpdB.
3'-CMP <=> Cytidine. 3'-CMP + H2O <=> Cytidine + Orthophosphate (R02370, EC 3.1.3.6). Catalysed by 2',3'-cyclic-nucleotide 2'-phosphodiesterase / 3'-nucleotidase: VANGNB10_cI1145, cpdB; 5'/3'-nucleotidase: surE.
3-Hydroxyisovaleryl-CoA <=> 3-Methylcrotonyl-CoA. 3-Hydroxyisovaleryl-CoA <=> 3-Methylcrotonyl-CoA + H2O (R04137, EC 4.2.1.17). Catalysed by 3-hydroxyacyl-CoA dehydrogenase / enoyl-CoA hydratase / 3-hydroxybutyryl-CoA epimerase: fadJ; 3-hydroxyacyl-CoA dehydrogenase / enoyl-CoA hydratase / 3-hydroxybutyryl-CoA epimerase / enoyl-CoA isomerase: fadB.
Globoside <=> alpha-D-Galactosyl-(1->4)-beta-D-galactosyl-(1->4)-beta-D-glucosyl-(1<->1)-ceramide. alpha-D-Galactosyl-(1->4)-beta-D-galactosyl-(1->4)-beta-D-glucosyl-(1<->1)-ceramide + N-Acetyl-D-galactosamine <=> Globoside + H2O (R04184, EC 3.2.1.52). Catalysed by hexosaminidase: exo_I, chb.
alpha-D-Galactosyl-(1->4)-beta-D-galactosyl-(1->4)-beta-D-glucosyl-(1<->1)-ceramide <=> Lactosylceramide. alpha-D-Galactosyl-(1->4)-beta-D-galactosyl-(1->4)-beta-D-glucosyl-(1<->1)-ceramide + H2O <=> D-Galactose + Lactosylceramide (R03618, EC 3.2.1.22). Catalysed by alpha-galactosidase: galA.
(2S,3S)-3-Hydroxy-2-methylbutanoyl-CoA <=> 2-Methylacetoacetyl-CoA. (2S,3S)-3-Hydroxy-2-methylbutanoyl-CoA + NAD+ <=> 2-Methylacetoacetyl-CoA + NADH + H+ (R04203, EC 1.1.1.35). Catalysed by 3-hydroxyacyl-CoA dehydrogenase / enoyl-CoA hydratase / 3-hydroxybutyryl-CoA epimerase: fadJ; 3-hydroxyacyl-CoA dehydrogenase / enoyl-CoA hydratase / 3-hydroxybutyryl-CoA epimerase / enoyl-CoA isomerase: fadB.
(2S,3S)-3-Hydroxy-2-methylbutanoyl-CoA <=> 2-Methylbut-2-enoyl-CoA. (2S,3S)-3-Hydroxy-2-methylbutanoyl-CoA <=> 2-Methylbut-2-enoyl-CoA + H2O (R04204, EC 4.2.1.17). Catalysed by 3-hydroxyacyl-CoA dehydrogenase / enoyl-CoA hydratase / 3-hydroxybutyryl-CoA epimerase: fadJ; 3-hydroxyacyl-CoA dehydrogenase / enoyl-CoA hydratase / 3-hydroxybutyryl-CoA epimerase / enoyl-CoA isomerase: fadB.
N-Acetyl-D-galactosaminyl-(N-acetylneuraminyl)-D-galactosyl-D-glucosylceramide <=> GM3. N-Acetyl-D-galactosaminyl-(N-acetylneuraminyl)-D-galactosyl-D-glucosylceramide + H2O <=> GM3 + N-Acetyl-D-galactosamine (R04586, EC 3.2.1.52). Catalysed by hexosaminidase: exo_I, chb.
L-Selenocysteine <=> L-Selenocystathionine. O-Phosphorylhomoserine + L-Selenocysteine <=> L-Selenocystathionine + Orthophosphate (R04944, EC 2.5.1.48). Catalysed by cystathionine gamma-synthase: metB.
L-Selenocystathionine <=> Selenohomocysteine. L-Selenocystathionine + H2O <=> Selenohomocysteine + Ammonia + Pyruvate (R04941, EC 4.4.1.13). Catalysed by cysteine-S-conjugate beta-lyase: metC.
Selenohomocysteine <=> L-Selenomethionine. Selenohomocysteine + 5-Methyltetrahydropteroyltri-L-glutamate <=> L-Selenomethionine + Tetrahydropteroyltri-L-glutamate (R09365, EC 2.1.1.13, 2.1.1.14). Catalysed by 5-methyltetrahydrofolate--homocysteine methyltransferase: metH; 5-methyltetrahydropteroyltriglutamate--homocysteine methyltransferase: metE.
L-Selenomethionine <=> Selenomethionyl-tRNA(Met). ATP + L-Selenomethionine + tRNA(Met) <=> AMP + Diphosphate + Selenomethionyl-tRNA(Met) (R04773, EC 6.1.1.10). Catalysed by methionyl-tRNA synthetase: metG (VANGNB10_cI0913c).
L-Selenocysteine <=> L-Selenocystathionine. O-Succinyl-L-homoserine + L-Selenocysteine <=> L-Selenocystathionine + Succinate (R04946, EC 2.5.1.48). Catalysed by cystathionine gamma-synthase: metB.
GA2 <=> Lactosylceramide. GA2 + H2O <=> Lactosylceramide + N-Acetyl-D-galactosamine (R03492, EC 3.2.1.52). Catalysed by hexosaminidase: exo_I, chb.
2',3'-Cyclic GMP <=> Guanosine 3'-phosphate. 2',3'-Cyclic GMP + H2O <=> Guanosine 3'-phosphate (R05135, EC 3.1.4.16). Catalysed by 2',3'-cyclic-nucleotide 2'-phosphodiesterase / 3'-nucleotidase: VANGNB10_cI1145, cpdB.
Guanosine 3'-phosphate <=> Guanosine. Guanosine 3'-phosphate + H2O <=> Guanosine + Orthophosphate (R02148, EC 3.1.3.6). Catalysed by 2',3'-cyclic-nucleotide 2'-phosphodiesterase / 3'-nucleotidase: VANGNB10_cI1145, cpdB; 5'/3'-nucleotidase: surE.
trans-3-Chloroallyl aldehyde <=> trans-3-Chloro-2-propene-1-ol. trans-3-Chloro-2-propene-1-ol + NAD+ <=> trans-3-Chloroallyl aldehyde + NADH + H+ (R05233, EC 1.1.1.1). Catalysed by S-(hydroxymethyl)glutathione dehydrogenase / alcohol dehydrogenase: VANGNB10_cI0746c; acetaldehyde dehydrogenase / alcohol dehydrogenase: adhE.
cis-3-Chloroallyl aldehyde <=> cis-3-Chloro-2-propene-1-ol. cis-3-Chloro-2-propene-1-ol + NAD+ <=> cis-3-Chloroallyl aldehyde + NADH + H+ (R05234, EC 1.1.1.1). Catalysed by S-(hydroxymethyl)glutathione dehydrogenase / alcohol dehydrogenase: VANGNB10_cI0746c; acetaldehyde dehydrogenase / alcohol dehydrogenase: adhE.
Reduced riboflavin <=> Riboflavin. Reduced riboflavin + NADP+ <=> Riboflavin + NADPH + H+ (R05707, EC 1.5.1.41). Catalysed by NAD(P)H-flavin reductase: VANGNB10_cI0197.
D-Sorbitol <=> Sorbitol 6-phosphate. Protein N(pi)-phospho-L-histidine + D-Sorbitol <=> Protein histidine + Sorbitol 6-phosphate (R05820, EC 2.7.1.198). Catalysed by glucitol/sorbitol PTS system EIIA component: srlB (VANGNB10_cII0287), srlB-2 (VANGNB10_cII0293); glucitol/sorbitol PTS system EIIB component: srlE (VANGNB10_cII0286), srlE-2 (VANGNB10_cII0292); glucitol/sorbitol PTS system EIIC component: srlA (VANGNB10_cII0285), srlA-2 (VANGNB10_cII0291).
Sorbitol 6-phosphate <=> D-Fructose 6-phosphate. Sorbitol 6-phosphate + NAD+ <=> D-Fructose 6-phosphate + NADH + H+ (R07133, EC 1.1.1.140). Catalysed by sorbitol-6-phosphate 2-dehydrogenase: srlD (VANGNB10_cII0288).
L-Allothreonine <=> Glycine. L-Allothreonine <=> Glycine + Acetaldehyde (R06171, EC 4.1.2.48). Catalysed by threonine aldolase: ltaE.
Reduced riboflavin <=> Riboflavin. Reduced riboflavin + NAD+ <=> Riboflavin + NADH + H+ (R09750, EC 1.5.1.41). Catalysed by NAD(P)H-flavin reductase: VANGNB10_cI0197.
1D-chiro-Inositol <=> 1-Keto-D-chiro-inositol. 1D-chiro-Inositol + NAD+ <=> 1-Keto-D-chiro-inositol + NADH + H+ (R09951, EC 1.1.1.369). Catalysed by myo-inositol 2-dehydrogenase / D-chiro-inositol 1-dehydrogenase: VANGNB10_cI1356c.
Linamarin <=> Acetone cyanohydrin. Linamarin + H2O <=> Acetone cyanohydrin + beta-D-Glucose (R10040, EC 3.2.1.21). Catalysed by beta-glucosidase: VANGNB10_cII0945c.
(S)-2-Aminobutanoate <=> 2-Oxobutanoate. (S)-2-Aminobutanoate + 2-Oxoglutarate <=> 2-Oxobutanoate + L-Glutamate (R10991, EC 2.6.1.42). Catalysed by branched-chain amino acid aminotransferase: ilvE.
(S)-2-Aminobutanoate <=> gamma-L-Glutamyl-L-2-aminobutyrate. ATP + L-Glutamate + (S)-2-Aminobutanoate <=> ADP + Orthophosphate + gamma-L-Glutamyl-L-2-aminobutyrate (R10993, EC 6.3.2.2). Catalysed by glutamate---cysteine ligase: gshA.
gamma-L-Glutamyl-L-2-aminobutyrate <=> Ophthalmate. ATP + gamma-L-Glutamyl-L-2-aminobutyrate + Glycine <=> ADP + Orthophosphate + Ophthalmate (R10994, EC 6.3.2.3). Catalysed by glutathione synthase: gshB.
Isomaltose <=> D-Glucose. Isomaltose + H2O <=> alpha-D-Glucose + D-Glucose (R01718, EC 3.2.1.10). Catalysed by oligo-1,6-glucosidase: VANGNB10_cII0129.
H. pylori KDO2-lipid IVA <=> Stearoyl-KDO2-lipid IVA. Octadecanoyl-[acyl-carrier protein] + H. pylori KDO2-lipid IVA <=> Stearoyl-KDO2-lipid IVA + Acyl-carrier protein (R12193, EC 2.3.1.-). Catalysed by Kdo2-lipid IVA lauroyltransferase/acyltransferase: htrB.
Acyl-[acyl-carrier protein] <=> Acyl phosphate. Acyl-[acyl-carrier protein] + Orthophosphate <=> Acyl phosphate + Acyl-carrier protein (R12240, EC 2.3.1.274). Catalysed by phosphate acyltransferase: plsX (VANGNB10_cI1837c).
Daidzin <=> Daidzein. Daidzin + H2O <=> Daidzein + beta-D-Glucose (R13051, EC 3.2.1.21). Catalysed by beta-glucosidase: VANGNB10_cII0945c.
Acyl-[acyl-carrier protein] + Malonyl-[acyl-carrier protein] <=> 3-Oxoacyl-[acyl-carrier protein] + CO2 + Acyl-carrier protein (R02768, EC 2.3.1.179, 2.3.1.41). Catalysed by 3-oxoacyl-[acyl-carrier-protein] synthase I: VANGNB10_cI1765, fabB; 3-oxoacyl-[acyl-carrier-protein] synthase II: fabF-1a, fabF-1b.

Other genes on the map
ctaD (VANGNB10_cI1272): cytochrome c oxidase subunit 1 [K00404; EC 7.1.1.9]
fixO (VANGNB10_cI1273): mono-heme cytochrome c [K00405]
VANGNB10_cI1274: diheme cytochrome c [K00406]
VANGNB10_cI2187c: Ubiquinol-cytochrome c reductase iron-sulfur subunit [K00411; EC 7.1.1.8]
petB (VANGNB10_cI2186c): Ubiquinol-cytochrome C reductase, cytochrome B [K00412]
VANGNB10_cI2185c: Ubiquinol-cytochrome C reductase, cytochrome C1 [K00413]
VANGNB10_cII0315c: putative fatty acid desaturase [K00507; EC 1.14.19.1]
atpB (VANGNB10_cI2706c): ATP synthase subunit A, bacteria [K02108]
atpF (VANGNB10_cI2704c): ATP synthase subunit B [K02109]
atpE (VANGNB10_cI2705c): ATP synthase c chain [K02110]
atpA (VANGNB10_cI2702c): ATP synthase subunit alpha [K02111; EC 7.1.2.2, 7.2.2.1]
atpD (VANGNB10_cI2700c): ATP synthase subunit beta [K02112; EC 7.1.2.2, 7.2.2.1]
atpE(H) (VANGNB10_cI2703c): ATP synthase delta subunit [K02113]
atpC (VANGNB10_cI2699c): ATP synthase epsilon subunit [K02114]
atpG (VANGNB10_cI2701c): ATP synthase gamma subunit [K02115]
nagB (VANGNB10_cII0025): Glucosamine-6-phosphate isomerases/6-phosphogluconolactonase (GlcNAC) [K02564; EC 3.5.99.6]
VANGNB10_cI0196: Ferredoxin [K02639]
VANGNB10_cI2531: ADP-heptose-LPS heptosyltransferase II [K02843; EC 2.4.99.24]
VANGNB10_cI2530: Putative membrane protein [K02847; EC 2.4.99.26]
torC (VANGNB10_cI1115): Trimethylamine-N-oxide reductase c-type cytochrome TorC [K03532]
torD (VANGNB10_cI1093c): Chaperone protein torD [K03533]
ftsI (VANGNB10_cI2175c): Peptidoglycan glycosyltransferase 3 [K03587; EC 3.4.16.4]
ndh (VANGNB10_cI1714c): NADH:ubiquinone oxidoreductase II (NADH dehydrogenase) [K03885; EC 1.6.5.9]
mrcB (VANGNB10_cI0499): penicillin-binding protein transpeptidase [K05365; EC 2.4.99.28, 3.4.16.4]
mrcA (VANGNB10_cI2389): penicillin-binding protein 1A [K05366; EC 2.4.99.28, 3.4.16.4]
mrdA (VANGNB10_cI0826c): penicillin-binding protein 2 (pbp-2) [K05515; EC 3.4.16.4]
dacA (VANGNB10_cI0823c): D-alanyl-D-alanine carboxypeptidase dacA (penicillin-binding protein 5) [K07258; EC 3.4.16.4]
dacB (VANGNB10_cI0531c): D-alanyl-D-alanine carboxypeptidase dacB [K07259; EC 3.4.16.4, 3.4.21.-]
torY (VANGNB10_cI1377c): cytochrome c-type protein TorY [K07821]
VANGNB10_cI0553: putative uncharacterized protein [K24843]

Name of this pathway: Metabolic pathways - Vibrio anguillarum NB10
KEGG pathway vau01100

Modules complete in this genome
Valine/isoleucine biosynthesis, pyruvate => valine / 2-oxobutanoate => isoleucine (M00019)
Serine biosynthesis, glycerate-3P => serine (M00020)
Cysteine biosynthesis, serine => cysteine (M00021)
Shikimate pathway, phosphoenolpyruvate + erythrose-4P => chorismate (M00022)
Tryptophan biosynthesis, chorismate => tryptophan (M00023)
Phenylalanine biosynthesis, chorismate => phenylpyruvate => phenylalanine (M00024)
Tyrosine biosynthesis, chorismate => HPP => tyrosine (M00025)
Riboflavin biosynthesis, plants and bacteria, GTP => riboflavin/FMN/FAD (M00125)
Fumarate reductase, prokaryotes (M00150)
Histidine biosynthesis, PRPP => histidine (M00026)
Ornithine biosynthesis, glutamate => ornithine (M00028)
Thiamine biosynthesis, prokaryotes, AIR (+ DXP/tyrosine) => TMP/TPP (M00127)
De novo purine biosynthesis, PRPP + glutamine => IMP (M00048)
Adenine ribonucleotide biosynthesis, IMP => ADP,ATP (M00049)
Guanine ribonucleotide biosynthesis, IMP => GDP,GTP (M00050)
De novo pyrimidine biosynthesis, glutamine (+ PRPP) => UMP (M00051)
Pyrimidine ribonucleotide biosynthesis, UMP => UDP/UTP,CDP/CTP (M00052)
Ectoine biosynthesis, aspartate => ectoine (M00033)
Deoxyribonucleotide biosynthesis, ADP/GDP/CDP/UDP => dATP/dGTP/dCTP/dUTP (M00053)
beta-Oxidation, acyl-CoA synthesis (M00086)
KDO2-lipid A biosynthesis, Raetz pathway, LpxL-LpxM type (M00060)
CMP-KDO biosynthesis, ribulose-5P => CMP-KDO (M00063)
ADP-LDmanHep biosynthesis, sedoheptulose-7P => ADP-LDmanHep (M00064)
C1-unit interconversion, prokaryotes (M00140)
Tyrosine degradation, tyrosine => homogentisate (M00044)
Histidine degradation, histidine => N-formiminoglutamate => glutamate (M00045)
Succinate dehydrogenase, prokaryotes (M00149)
Citrate cycle, first carbon oxidation, oxaloacetate => 2-oxoglutarate (M00010)
Citrate cycle, second carbon oxidation, 2-oxoglutarate => oxaloacetate (M00011)
Glyoxylate cycle (M00012)
Glycolysis, core module involving three-carbon compounds (M00002)
Gluconeogenesis, oxaloacetate => fructose-6P (M00003)
Pentose phosphate pathway (Pentose phosphate cycle) (M00004)
PRPP biosynthesis, ribose-5P => PRPP (M00005)
Pentose phosphate pathway, oxidative phase, glucose-6P => ribulose-5P (M00006)
NAD biosynthesis, aspartate => quinolinate => NAD (M00115)
Menaquinone biosynthesis, chorismate (+ polyprenyl-PP) => menaquinol (M00116)
Ubiquinone biosynthesis, prokaryotes, chorismate (+ polyprenyl-PP) => ubiquinol (M00117)
Glutathione biosynthesis, glutamate => glutathione (M00118)
Pentose phosphate pathway, non-oxidative phase, fructose-6P => ribose-5P (M00007)
Entner-Doudoroff pathway, glucose-6P => glyceraldehyde-3P + pyruvate (M00008)
Citrate cycle (TCA cycle, Krebs cycle) (M00009)
Proline biosynthesis, glutamate => proline (M00015)
Lysine biosynthesis, succinyl-DAP pathway, aspartate => lysine (M00016)
Methionine biosynthesis, aspartate => homoserine => methionine (M00017)
Threonine biosynthesis, aspartate => homoserine => threonine (M00018)
Coenzyme A biosynthesis, pantothenate => CoA (M00120)
Heme biosynthesis, plants and bacteria, glutamate => heme (M00121)
Cobalamin biosynthesis, cobyrinate a,c-diamide => cobalamin (M00122)
Biotin biosynthesis, pimeloyl-ACP/CoA => biotin (M00123)
Pyridoxal phosphate biosynthesis, erythrose-4P => pyridoxal-P (M00124)
Assimilatory sulfate reduction, sulfate => H2S (M00176)
Cytochrome bc1 complex respiratory unit (M00151)
Ascorbate degradation, ascorbate => D-xylulose-5P (M00550)
Betaine biosynthesis, choline => betaine (M00555)
Glycine cleavage system (M00621)
Dissimilatory nitrate reduction, nitrate => ammonia (M00530)
Isoleucine biosynthesis, threonine => 2-oxobutanoate => isoleucine (M00570)
F-type ATPase, prokaryotes and chloroplasts (M00157)
Phosphate acetyltransferase-acetate kinase pathway, acetyl-CoA => acetate (M00579)
Leucine biosynthesis, 2-oxoisovalerate => 2-oxoisocaproate (M00432)
Fatty acid biosynthesis, initiation (M00082)
Fatty acid biosynthesis, elongation (M00083)
CAM (Crassulacean acid metabolism), dark (M00168)
Pyruvate oxidation, pyruvate => acetyl-CoA (M00307)
beta-Oxidation (M00087)
Phosphatidylethanolamine (PE) biosynthesis, PA => PS => PE (M00093)
Arginine biosynthesis, ornithine => arginine (M00844)
Glycogen degradation, glycogen => glucose-6P (M00855)
dTDP-L-Rha biosynthesis, Glc-1P => dTDP-L-Rha (M00793)
Glycogen biosynthesis, glucose-1P => glycogen/starch (M00854)
Lipoic acid biosynthesis, plants and bacteria, octanoyl-ACP => dihydrolipoyl-E2/H (M00881)
Molybdenum cofactor biosynthesis, GTP => molybdenum cofactor (M00880)
Proline degradation, proline => glutamate (M00970)
UDP-GlcNAc biosynthesis, prokaryotes, Fru-6P => UDP-GlcNAc (M00909)
Ubiquinone biosynthesis, O2-independent, prokaryotes, chorismate (+ polyprenyl-PP) => ubiquinol (M00989)
UDP-MurNAc biosynthesis, Fru-6P => UDP-MurNAc (M00995)
PreQ1 biosynthesis, GTP => 7-Aminomethyl-7-deazaguanine (M00988)
UDP-GlcA/GalA biosynthesis, UDP-Glc => UDP-GlcA => UDP-GalA (M00999)
UDP-QuiNAc biosynthesis, UDP-GlcNAc => UDP-QuiNAc (M01009)
UDP-ManNAcA biosynthesis, UDP-GlcNAc => UDP-ManNAcA (M01014)
Methylcitrate cycle (M00982)

Related pathways
Glycolysis / Gluconeogenesis; Citrate cycle (TCA cycle); Pentose phosphate pathway; Pentose and glucuronate interconversions; Fructose and mannose metabolism; Galactose metabolism; Ascorbate and aldarate metabolism; Fatty acid biosynthesis; Fatty acid degradation; Mycolic acid biosynthesis; Ubiquinone and other terpenoid-quinone biosynthesis; Oxidative phosphorylation; Arginine biosynthesis; Purine metabolism; Pyrimidine metabolism; Alanine, aspartate and glutamate metabolism; Glycine, serine and threonine metabolism; Monobactam biosynthesis; Cysteine and methionine metabolism; Valine, leucine and isoleucine degradation; Valine, leucine and isoleucine biosynthesis; Lysine biosynthesis; Lysine degradation; Arginine and proline metabolism; Carbapenem biosynthesis; Histidine metabolism; Tyrosine metabolism; Phenylalanine metabolism; Benzoate degradation; Tryptophan metabolism; Phenylalanine, tyrosine and tryptophan biosynthesis; Novobiocin biosynthesis; beta-Alanine metabolism; Taurine and hypotaurine metabolism; Selenocompound metabolism; Cyanoamino acid metabolism; D-Amino acid metabolism; Glutathione metabolism; Starch and sucrose metabolism; Other glycan degradation; Amino sugar and nucleotide sugar metabolism; Streptomycin biosynthesis; Polyketide sugar unit biosynthesis; Acarbose and validamycin biosynthesis; Lipopolysaccharide biosynthesis; O-Antigen nucleotide sugar biosynthesis; O-Antigen repeat unit biosynthesis; Exopolysaccharide biosynthesis; Peptidoglycan biosynthesis; Teichoic acid biosynthesis; Glycerolipid metabolism; Inositol phosphate metabolism; Glycerophospholipid metabolism; alpha-Linolenic acid metabolism; Sphingolipid metabolism; Pyruvate metabolism; Chloroalkane and chloroalkene degradation; Naphthalene degradation; Aminobenzoate degradation; Glyoxylate and dicarboxylate metabolism; Nitrotoluene degradation; Propanoate metabolism; Styrene degradation; Butanoate metabolism; C5-Branched dibasic acid metabolism; One carbon pool by folate; Methane metabolism; Carbon fixation by Calvin cycle; Other carbon fixation pathways; Thiamine metabolism; Riboflavin metabolism; Vitamin B6 metabolism; Nicotinate and nicotinamide metabolism; Pantothenate and CoA biosynthesis; Biotin metabolism; Lipoic acid metabolism; Folate biosynthesis; Porphyrin metabolism; Terpenoid backbone biosynthesis; Pinene, camphor and geraniol degradation; Nitrogen metabolism; Sulfur metabolism; Caprolactam degradation; Degradation of flavonoids; Biosynthesis of various other secondary metabolites; Biosynthesis of various plant secondary metabolites; Biosynthesis of unsaturated fatty acids; Biosynthesis of siderophore group nonribosomal peptides
